Clostridium tetani E88 (ModelSEED/ProjectNotebooks): Purine metabolism
Organism: Clostridium tetani E88
51 reactions and 27 genes.
The model file names no subsystems; reactions are grouped by the subsystem or pathway that their identifiers have in BiGG, VMH, KEGG or MetaCyc, so a group may be only a fragment of its pathway.

reaction | equation | compartment | EC | gene rule | PMID
rxn00790: 5-Phosphoribosylamine:pyrophosphate phosphoribosyltransferase | L-Glutamine + H2O + PRPP → PPi + L-Glutamate + 5-Phosphoribosylamine | cytosol | 2.4.2.14 | peg_1757 | -
rxn02895: 5-Phospho-D-ribosylamine:glycine ligase (ADP-forming) | Glycine + ATP + 5-Phosphoribosylamine → ADP + H+ + GAR + Phosphate | cytosol | 6.3.4.13 | peg_1753 | -
rxn03004: 10-Formyltetrahydrofolate:5'-phosphoribosylglycinamide | GAR + 10-Formyltetrahydrofolate ⇌ N-Formyl-GAR + H+ + Tetrahydrofolate | cytosol | 2.1.2.2 | peg_1755 | -
rxn03137: 10-Formyltetrahydrofolate:5'-phosphoribosyl-5-amino-4- | AICAR + 10-Formyltetrahydrofolate ⇌ FAICAR + Tetrahydrofolate | cytosol | 2.1.2.3 | peg_1754 | -
rxn00832: IMP 1,2-hydrolase (decyclizing) | H2O + IMP ⇌ FAICAR | cytosol | 2.1.2.3, 3.5.4.10 | peg_1754 | -
rxn03084: 5'-Phosphoribosylformylglycinamide:L-glutamine amido-ligase | N-Formyl-GAR + L-Glutamine + H2O + ATP → 5'-Phosphoribosylformylglycinamidine + ADP + H+ + Phosphate + L-Glutamate | cytosol | 6.3.5.3 | peg_900 | -
rxn02937: 2-(Formamido)-N1-(5-phosphoribosyl)acetamidine cyclo-ligase | 5'-Phosphoribosylformylglycinamidine + ATP ⇌ ADP + H+ + Phosphate + AIR | cytosol | 6.3.3.1 | peg_1756 | -
rxn00301: Guanosine 5'-triphosphate pyrophosphohydrolase | H2O + GTP → PPi + GMP | cytosol | 3.6.1.19, 3.6.1.8 | peg_132 | -
rxn00913: Guanosine 5'-monophosphate phosphohydrolase | H2O + GMP → Guanosine + H+ + Phosphate | cytosol | 3.1.3.5 | peg_1782 | -
rxn01226: Guanosine ribohydrolase | Guanosine + H2O ⇌ Guanine + D-Ribose | cytosol | 3.2.2.1, 3.2.2.8 | peg_479 | -
rxn00927: Adenosine ribohydrolase | H2O + Adenosine ⇌ Adenine + D-Ribose | cytosol | 3.2.2.1, 3.2.2.7, 3.2.2.8 | peg_479 | -
rxn01299: Inosine ribohydrolase | H2O + Inosine ⇌ HYXN + D-Ribose | cytosol | 3.2.2.1, 3.2.2.2, 3.2.2.8 | peg_479 | -
rxn01545: Xanthosine ribohydrolase | Xanthosine + H2O ⇌ XAN + D-Ribose | cytosol | 3.2.2.1, 3.2.2.8 | peg_479 | -
rxn01649: Xanthosine:orthophosphate ribosyltransferase | H+ + Xanthosine + Phosphate ⇌ XAN + Ribose 1-phosphate | cytosol | 2.4.2.-, 2.4.2.1 | peg_1367 or peg_1232 | -
rxn01297: Xanthine:NAD+ oxidoreductase | NAD + HYXN + H2O ⇌ H+ + XAN + NADH | cytosol | 1.17.1.4 | peg_2225 and peg_2224 and peg_2226 | -
rxn01522: xanthine:NAD+ oxidoreductase | NAD + XAN + H2O ⇌ H+ + Urate + NADH | cytosol | 1.1.1.204, 1.17.1.4 | peg_2225 and peg_2224 and peg_2226 | -
rxn01544: XMP:pyrophosphate phosphoribosyltransferase | XAN + PRPP → PPi + XMP | cytosol | 2.4.2.22, 2.4.2.8 | peg_2007 or peg_137 | -
rxn00917: Xanthosine-5'-phosphate:L-glutamine amido-ligase (AMP-forming) | L-Glutamine + XMP + H2O + ATP → H+ + PPi + L-Glutamate + GMP + AMP | cytosol | 6.3.5.2 | peg_2163 | -
rxn00239: ATP:(d)GMP phosphotransferase | ATP + GMP ⇌ ADP + GDP | cytosol | 2.7.4.8 | peg_1070 | -
rxn00834: IMP:NAD+ oxidoreductase | NAD + H2O + IMP ⇌ H+ + XMP + NADH | cytosol | 1.1.1.205 | peg_2164 | -
rxn01961: Xanthosine 5'-phosphate phosphohydrolase | XMP + H2O → H+ + Xanthosine + Phosphate | cytosol | 3.1.3.5 | peg_1782 | -
rxn01548: guanosine:orthophosphate ribosyltransferase | Guanosine + H+ + Phosphate ⇌ Guanine + Ribose 1-phosphate | cytosol | 2.4.2.1, 2.4.2.15 | peg_1367 or peg_1232 | -
rxn00915: GMP:pyrophosphate phosphoribosyltransferase | Guanine + PRPP → PPi + GMP | cytosol | 2.4.2.22, 2.4.2.7, 2.4.2.8 | peg_2007 or peg_137 | -
rxn01446: Deoxyguanosine:orthophosphate ribosyltransferase | H+ + Phosphate + Deoxyguanosine ⇌ Guanine + deoxyribose-1-phosphate | cytosol | 2.4.2.1, 2.4.2.4 | peg_1367 or peg_1232 | -
rxn01859: Deoxyadenosine:orthophosphate ribosyltransferase | H+ + Phosphate + Deoxyadenosine ⇌ Adenine + deoxyribose-1-phosphate | cytosol | 2.4.2.1 | peg_1367 or peg_1232 | -
rxn00139: AMP:pyrophosphate phosphoribosyltransferase | Adenine + PRPP → PPi + AMP | cytosol | 2.4.2.7, 2.4.2.8 | peg_1973 | -
rxn01138: Adenosine:orthophosphate ribosyltransferase | H+ + Phosphate + Adenosine ⇌ Adenine + Ribose 1-phosphate | cytosol | 2.4.2.1 | peg_1367 or peg_1232 | -
rxn01358: inosine:orthophosphate ribosyltransferase | H+ + Phosphate + Inosine ⇌ HYXN + Ribose 1-phosphate | cytosol | 2.4.2.1, 2.4.2.15 | peg_1367 or peg_1232 | -
rxn00836: IMP:pyrophosphate phosphoribosyltransferase | HYXN + PRPP → PPi + IMP | cytosol | 2.4.2.8 | peg_2007 or peg_137 | -
rxn00831: Inosine 5'-monophosphate phosphohydrolase | H2O + IMP → H+ + Phosphate + Inosine | cytosol | 3.1.3.5, 3.1.3.99 | peg_1782 | -
rxn01985: Deoxyinosine:orthophosphate ribosyltransferase | H+ + Phosphate + Deoxyinosine ⇌ HYXN + deoxyribose-1-phosphate | cytosol | 2.4.2.1, 2.4.2.4 | peg_1367 or peg_1232 | -
rxn00303: ATP:GTP 3'-pyrophosphotransferase | GTP + ATP ⇌ Guanosine 5'-triphosphate,3'-diphosphate + AMP | cytosol | 2.7.6.5 | peg_1972 | -
rxn02518: 2'-Deoxyinosine-5'-triphosphate pyrophosphohydrolase | H2O + dITP → PPi + dIMP | cytosol | 3.6.1.-, 3.6.1.19 | peg_132 | -
rxn00514: Inosine 5'-triphosphate pyrophosphohydrolase | H2O + ITP → PPi + IMP | cytosol | 3.6.1.-, 3.6.1.19, 3.6.1.8 | peg_132 | -
rxn02938: 1-(5-Phospho-D-ribosyl)-5-amino-4-imidazolecarboxylate carboxy-lyase | H+ + 5'-Phosphoribosyl-4-carboxy-5-aminoimidazole → CO2 + AIR | cytosol | 4.1.1.21 | peg_1758 | -
rxn00114: ATP:carbamate phosphotransferase | CO2 + NH3 + ATP ⇌ ADP + H+ + Carbamoylphosphate | cytosol | 2.7.2.2 | peg_2269 | -
rxn00132: Adenosine 5'-monophosphate phosphohydrolase | H2O + AMP → H+ + Phosphate + Adenosine | cytosol | 3.1.3.5 | peg_1782 | -
rxn05232: Ribonucleotide reductase: ATP | trdrd + ATP → dATP + trdox + H2O | cytosol | 1.17.4.2 | peg_187 | -
rxn05234: Ribonucleotide reductase: GTP | trdrd + GTP → trdox + dGTP + H2O | cytosol | 1.17.4.2 | peg_187 | -
rxn01351: 2'-Deoxyguanosine 5'-triphosphate pyrophosphohydrolase | dGTP + H2O → dGMP + PPi | cytosol | 3.6.1.-, 3.6.1.19 | peg_132 | -
rxn01445: 2'-Deoxyguanosine 5'-monophosphate phosphohydrolase | dGMP + H2O → H+ + Phosphate + Deoxyguanosine | cytosol | 3.1.3.5 | peg_1782 | -
rxn01352: dGTP triphosphohydrolase | dGTP + H2O ⇌ H+ + Deoxyguanosine + Triphosphate | cytosol | 3.1.5.1 | peg_1801 | -
rxn01509: ATP:(d)GMP phosphotransferase | dGMP + ATP ⇌ ADP + dGDP | cytosol | 2.7.4.12, 2.7.4.8 | peg_1070 | -
rxn01962: XTP pyrophosphohydrolase | H2O + XTP → PPi + XMP | cytosol | 3.6.1.-, 3.6.1.19, 3.6.1.66 | peg_132 | -
rxn01507: 2'-Deoxyadenosine 5'-monophosphate phosphohydrolase | dAMP + H2O → H+ + Phosphate + Deoxyadenosine | cytosol | 3.1.3.5 | peg_1782 | -
rxn01127: ATP:AMP phosphotransferase | dAMP + ATP ⇌ dADP + ADP | cytosol | 2.7.4.11, 2.7.4.3 | peg_2325 | -
rxn03147: 1-(5-Phosphoribosyl)-5-amino-4-carboxyimidazole:L-aspartate ligase | 5'-Phosphoribosyl-4-carboxy-5-aminoimidazole + L-Aspartate + ATP → ADP + 2 H+ + SAICAR + Phosphate | cytosol | 6.3.2.6 | peg_1028 | -
rxn00062: ATP phosphohydrolase (protein-secreting) | H2O + ATP → ADP + H+ + Phosphate | cytosol | 3.6.1.15, 3.6.1.3, 3.6.1.5 | none (spontaneous) | -
rxn00097: ATP:AMP phosphotransferase | ATP + AMP ⇌ 2 ADP | cytosol | 2.7.4.3 | peg_2325 | -
rxn04457 | 5-Hydroxy-2-oxo-4-ureido-2,5-dihydro-1H-imidazole-5-carboxylate + H+ → (R)-Allantoin + CO2 | cytosol | - | none (spontaneous) | -
rxn04456 | 5-Hydroxy-2-oxo-4-ureido-2,5-dihydro-1H-imidazole-5-carboxylate + H+ → (S)(+)-Allantoin_C4H6N4O3 + CO2 | cytosol | 4.1.1.- | none (spontaneous) | -